Urea cycle in Cutibacterium acnes HL083PA1
Subsystem of AGORA2 Cutibacterium acnes HL083PA1, a genome-scale metabolic model of Cutibacterium acnes HL083PA1, version 2.01. It holds 9 reactions and 10 genes.

reaction | equation | compartment | EC | gene rule | PMID
N-acetylglutamate synthase | Acetyl-CoA + L-glutamate -> N-acetyl-L-glutamate(2-) + Coenzyme A + proton | cytosol | 2.3.1.1 | 765087.3.2368_19_1.peg or 765087.3.2368_19_1.peg | -
Acetylornithine deacetylase, reversible | N(2)-acetyl-L-ornithine + Water <-> Acetate + Ornithine | cytosol | 3.5.1.14, 3.5.1.16 | 765087.3.2366_8.peg | -
Glycine Amidinotransferase, Cytosolic | L-arginine + Glycine <-> guanidinoacetic acid + Ornithine | cytosol | 2.1.4.1 | WP_002520051.1 or HMPREF9585_RS05990 | -
ornithine carbamoyltransferase | Carbamoyl phosphate + Ornithine <-> L-citrulline + proton + hydrogenphosphate | cytosol | 2.1.3.3 | 765087.3.800_21.peg | -
Ornithine Decarboxylase | proton + Ornithine -> Carbon dioxide + Putrescine | cytosol | 4.1.1.17 | HMPREF9585_RS00600 or WP_002516817.1 | -
Spermidine Synthase | S-Adenosylmethioninamine + Putrescine -> 5-Methylthioadenosine + proton + Spermidine | cytosol | 2.5.1.16 | WP_002519472.1 | -
N-acetyl-g-glutamyl-phosphate reductase | 2-acetamido-5-oxopentanoate + Nicotinamide adenine dinucleotide phosphate + hydrogenphosphate <-> N-acetyl-L-gamma-glutamyl phosphate(3-) + proton + Nicotinamide adenine dinucleotide phosphate - reduced | cytosol | 1.2.1.38 | 765087.3.2367.peg | -
Arginase | L-arginine + Water -> Ornithine + Urea | cytosol | 3.5.3.1 | WP_002519715.1 | -
L-Glutamate 5-Semialdehyde Dehydratase (Spontaneous) | L-Glutamate 5-semialdehyde -> 1-Pyrroline-5-carboxylate + Water + proton | cytosol | - | - | -

Genes: 765087.3.2368_19_1.peg, 765087.3.2366_8.peg, 765087.3.2367.peg, WP_002519715.1, WP_002520051.1, HMPREF9585_RS05990, 765087.3.800_21.peg, HMPREF9585_RS00600, WP_002516817.1, WP_002519472.1